Model Exported from COBRA Toolbox (emilpaulitz/PCM): pyrophosphate recycling
Organism: an organism or community that the file does not name
3 reactions and 2 genes.

1. inorganic PPiase (PPiase_h), EC 3.6.1.1
   H2O, water + Diphosphate, Pyrophosphate + 0.641736 prot_G01473 → 2 Orthophosphate + H+, proton  (chloroplast)
   Genes: ATKyr_1_5G17980

2. UDPG pyrophosphorylase (UGPase_h), EC 2.7.7.9
   Uridine triphosphate + H+, proton + Glucose 1-phosphate + 0.0365105 prot_G00774 → Diphosphate, Pyrophosphate + UDP-Glucose  (chloroplast)
   Genes: ATKyr_1_3G51160

3. UDPG pyrophosphorylase (reversible) (UGPase_h_REV), EC 2.7.7.9
   Diphosphate, Pyrophosphate + UDP-Glucose + 0.0365105 prot_G00774 → Uridine triphosphate + H+, proton + Glucose 1-phosphate  (chloroplast)
   Genes: ATKyr_1_3G51160

Genes: ATKyr_1_5G17980, ATKyr_1_3G51160